Biosynthesis of cofactors - Actinoallomurus sp. NBC_01490 (part 1 of 2)
KEGG pathway actq01240
Organism: Actinoallomurus sp. NBC_01490 (Prokaryotes > Bacteria > Actinomycetota > Actinoallomurus)
Projected from a reference pathway through KEGG orthologs, so not all of it need apply to this organism.
Class: Pathway map

## Heme biosynthesis, bacteria, glutamyl-tRNA => coproporphyrin III => heme (module M00926, complete in this genome)
(1) L-Glutamyl-tRNA(Glu) => (S)-4-Amino-5-oxopentanoate. L-Glutamyl-tRNA(Glu) + NADPH + H+ <=> (S)-4-Amino-5-oxopentanoate + tRNA(Glu) + NADP+ (R04109, EC 1.2.1.70). Catalysed by glutamyl-tRNA reductase: OG417_49585.
(2) (S)-4-Amino-5-oxopentanoate => 5-Aminolevulinate. 5-Aminolevulinate <=> (S)-4-Amino-5-oxopentanoate (R02272, EC 5.4.3.8). Catalysed by glutamate-1-semialdehyde 2,1-aminomutase: OG417_13695, hemL (OG417_49560), OG417_50675.
(3) 5-Aminolevulinate => Porphobilinogen. 2 5-Aminolevulinate <=> Porphobilinogen + 2 H2O (R00036, EC 4.2.1.24). Catalysed by porphobilinogen synthase: hemB (OG417_49570).
(4) Porphobilinogen => Hydroxymethylbilane. 4 Porphobilinogen + H2O <=> Hydroxymethylbilane + 4 Ammonia (R00084, EC 2.5.1.61). Catalysed by hydroxymethylbilane synthase: hemC (OG417_35245), hemC (OG417_49580).
(5) Hydroxymethylbilane => Uroporphyrinogen III. Hydroxymethylbilane <=> Uroporphyrinogen III + H2O (R03165, EC 4.2.1.75). Catalysed by uroporphyrinogen-III synthase: OG417_22910, OG417_23190, OG417_30050; uroporphyrinogen III methyltransferase / synthase: OG417_49575.
(6) Uroporphyrinogen III => Coproporphyrinogen III. Uroporphyrinogen III <=> Coproporphyrinogen III + 4 CO2 (R03197, EC 4.1.1.37). Catalysed by uroporphyrinogen decarboxylase: hemE (OG417_15415), hemE (OG417_38620).
(7) Coproporphyrinogen III => Coproporphyrin III. Coproporphyrinogen III + 3 Oxygen <=> Coproporphyrin III + 3 Hydrogen peroxide (R04178, EC 1.3.3.15). Catalysed by protoporphyrinogen/coproporphyrinogen III oxidase: hemG (OG417_38610).
(8) Coproporphyrin III => Fe-coproporphyrin III. Fe-coproporphyrin III + 2 H+ <=> Coproporphyrin III + Fe2+ (R11329, EC 4.99.1.9). Catalysed by protoporphyrin/coproporphyrin ferrochelatase: OG417_39145.
(9) Fe-coproporphyrin III => Heme. Fe-coproporphyrin III + 2 Hydrogen peroxide <=> Heme + 2 CO2 + 4 H2O (R11522, EC 1.3.98.5). Catalysed by hydrogen peroxide-dependent heme synthase: OG417_38605.

## Siroheme biosynthesis, glutamyl-tRNA => siroheme (module M00846, complete in this genome)
(1) L-Glutamyl-tRNA(Glu) => (S)-4-Amino-5-oxopentanoate. Reaction R04109 (OG417_49585), as in step 1 of module M00926.
(2) (S)-4-Amino-5-oxopentanoate => 5-Aminolevulinate. Reaction R02272 (OG417_13695, hemL, OG417_50675), as in step 2 of module M00926.
(3) 5-Aminolevulinate => Porphobilinogen. Reaction R00036 (hemB), as in step 3 of module M00926.
(4) Porphobilinogen => Hydroxymethylbilane. Reaction R00084 (hemC), as in step 4 of module M00926.
(5) Hydroxymethylbilane => Uroporphyrinogen III. Reaction R03165 (OG417_22910, OG417_23190, OG417_30050, OG417_49575), as in step 5 of module M00926.
(6) Uroporphyrinogen III => Precorrin 2. 2 S-Adenosyl-L-methionine + Uroporphyrinogen III <=> 2 S-Adenosyl-L-homocysteine + Precorrin 2 (R03194, EC 2.1.1.107). Catalysed by uroporphyrin-III C-methyltransferase / precorrin-2 dehydrogenase / sirohydrochlorin ferrochelatase: cobA (OG417_14315); uroporphyrinogen III methyltransferase / synthase: OG417_49575.
(7) Precorrin 2 => Sirohydrochlorin. Precorrin 2 + NAD+ <=> Sirohydrochlorin + NADH + H+ (R03947, EC 1.3.1.76). Catalysed by uroporphyrin-III C-methyltransferase / precorrin-2 dehydrogenase / sirohydrochlorin ferrochelatase: cobA.
(8) Sirohydrochlorin => Siroheme. Siroheme + 2 H+ <=> Fe2+ + Sirohydrochlorin (R02864, EC 4.99.1.4). Catalysed by uroporphyrin-III C-methyltransferase / precorrin-2 dehydrogenase / sirohydrochlorin ferrochelatase: cobA.

## Tetrahydrofolate biosynthesis, GTP => THF (module M00126, complete in this genome)
(1) GTP => Formamidopyrimidine nucleoside triphosphate. GTP + H2O <=> Formamidopyrimidine nucleoside triphosphate (R00428, EC 3.5.4.16). Catalysed by GTP cyclohydrolase IA: OG417_20630, folE (OG417_50045), folE (OG417_52110).
(2) Formamidopyrimidine nucleoside triphosphate => 2,5-Diaminopyrimidine nucleoside triphosphate. Formamidopyrimidine nucleoside triphosphate + H2O <=> 2,5-Diaminopyrimidine nucleoside triphosphate + Formate (R05046, EC 3.5.4.16). Catalysed by GTP cyclohydrolase IA: OG417_20630, folE.
(3) 2,5-Diaminopyrimidine nucleoside triphosphate <=> 2,5-Diamino-6-(5'-triphosphoryl-3',4'-trihydroxy-2'-oxopentyl)-amino-4-oxopyrimidine (R05048, EC 3.5.4.16). Catalysed by GTP cyclohydrolase IA: OG417_20630, folE.
(4) 2,5-Diamino-6-(5'-triphosphoryl-3',4'-trihydroxy-2'-oxopentyl)-amino-4-oxopyrimidine => 7,8-Dihydroneopterin 3'-triphosphate. 7,8-Dihydroneopterin 3'-triphosphate + H2O <=> 2,5-Diamino-6-(5'-triphosphoryl-3',4'-trihydroxy-2'-oxopentyl)-amino-4-oxopyrimidine (R04639, EC 3.5.4.16). Catalysed by GTP cyclohydrolase IA: OG417_20630, folE.
(5) 7,8-Dihydroneopterin 3'-triphosphate => Dihydroneopterin phosphate. Reaction R04638. No gene is listed for this step.
(6) Dihydroneopterin phosphate => 7,8-Dihydroneopterin. Reaction R04621. No gene is listed for this step.
- Alternative to steps 5-6: 7,8-Dihydroneopterin 3'-triphosphate => 7,8-Dihydroneopterin. 7,8-Dihydroneopterin 3'-triphosphate + 3 H2O <=> 7,8-Dihydroneopterin + 3 Orthophosphate (R04620, EC 3.1.3.1). Catalysed by alkaline phosphatase: phoA (OG417_12275); alkaline phosphatase D: OG417_06005, OG417_39390.
(7) 7,8-Dihydroneopterin => 6-(Hydroxymethyl)-7,8-dihydropterin. 7,8-Dihydroneopterin <=> Glycolaldehyde + 6-(Hydroxymethyl)-7,8-dihydropterin (R03504, EC 4.1.2.25). Catalysed by 7,8-dihydroneopterin aldolase/epimerase/oxygenase: folB (OG417_50025).
(8) 6-(Hydroxymethyl)-7,8-dihydropterin => 6-Hydroxymethyl-7,8-dihydropterin diphosphate. ATP + 6-(Hydroxymethyl)-7,8-dihydropterin <=> AMP + 6-Hydroxymethyl-7,8-dihydropterin diphosphate (R03503, EC 2.7.6.3). Catalysed by 2-amino-4-hydroxy-6-hydroxymethyldihydropteridine diphosphokinase: folK (OG417_50020).
(9) From the product of step 7: 6-(Hydroxymethyl)-7,8-dihydropterin => Dihydropteroate. 6-(Hydroxymethyl)-7,8-dihydropterin + 4-Aminobenzoate <=> Dihydropteroate + H2O (R03066, EC 2.5.1.15). Catalysed by dihydropteroate synthase: folP (OG417_09435), folP (OG417_21120), folP (OG417_50035).
(10) From the product of step 8: 6-Hydroxymethyl-7,8-dihydropterin diphosphate => Dihydropteroate. 6-Hydroxymethyl-7,8-dihydropterin diphosphate + 4-Aminobenzoate <=> Diphosphate + Dihydropteroate (R03067, EC 2.5.1.15). Catalysed by dihydropteroate synthase: folP.
(11) Dihydropteroate => Dihydrofolate. ATP + Dihydropteroate + L-Glutamate <=> ADP + Orthophosphate + Dihydrofolate (R02237, EC 6.3.2.12, 6.3.2.17). Catalysed by dihydrofolate synthase / folylpolyglutamate synthase: OG417_41960, OG417_41965.
(12) Dihydrofolate <=> Tetrahydrofolate. Tetrahydrofolate + NAD+ <=> Dihydrofolate + NADH + H+ (R00936, EC 1.5.1.3). Catalysed by dihydrofolate reductase: OG417_08635. Alternatively: Tetrahydrofolate + NADP+ <=> Dihydrofolate + NADPH + H+ (R00939, EC 1.5.1.3). Catalysed by dihydrofolate reductase: OG417_08635.

## NAD biosynthesis, aspartate => quinolinate => NAD (module M00115, complete in this genome)
(1) L-Aspartate => Iminoaspartate. L-Aspartate + Oxygen <=> Iminoaspartate + Hydrogen peroxide (R00481, EC 1.4.3.16). Catalysed by L-aspartate oxidase: OG417_49895.
(2) Iminoaspartate => Quinolinate. Quinolinate + 2 H2O + Orthophosphate <=> Iminoaspartate + Glycerone phosphate (R04292, EC 2.5.1.72). Catalysed by quinolinate synthase: nadA (OG417_19445).
(3) Quinolinate => Nicotinate D-ribonucleotide. Nicotinate D-ribonucleotide + Diphosphate + CO2 <=> Quinolinate + 5-Phospho-alpha-D-ribose 1-diphosphate (R03348, EC 2.4.2.19). Catalysed by nicotinate-nucleotide pyrophosphorylase (carboxylating): nadC (OG417_49890).
(4) Nicotinate D-ribonucleotide => Deamino-NAD+. ATP + Nicotinate D-ribonucleotide <=> Diphosphate + Deamino-NAD+ (R03005, EC 2.7.7.18). Catalysed by nicotinate-nucleotide adenylyltransferase: nadD (OG417_41745).
(5) Deamino-NAD+ => NAD+. ATP + Deamino-NAD+ + Ammonia <=> AMP + Diphosphate + NAD+ (R00189, EC 6.3.1.5). Catalysed by NAD+ synthase: nadE (OG417_09380). Alternatively: ATP + Deamino-NAD+ + L-Glutamine + H2O <=> AMP + Diphosphate + NAD+ + L-Glutamate (R00257, EC 6.3.5.1). Catalysed by NAD+ synthase (glutamine-hydrolysing): OG417_19140.

## Pyrimidine ribonucleotide biosynthesis, UMP => UDP/UTP,CDP/CTP (module M00052, complete in this genome)
(1) UMP <=> UDP. ATP + UMP <=> ADP + UDP (R00158, EC 2.7.4.22). Catalysed by uridylate kinase: pyrH (OG417_17010).
(2) UDP <=> UTP. ATP + UDP <=> ADP + UTP (R00156, EC 2.7.4.6). Catalysed by nucleoside-diphosphate kinase: ndk (OG417_41945).
(3) UTP => CTP. ATP + UTP + Ammonia <=> ADP + Orthophosphate + CTP (R00571, EC 6.3.4.2). Catalysed by CTP synthase: OG417_21075. Alternatively: ATP + UTP + L-Glutamine + H2O <=> ADP + Orthophosphate + CTP + L-Glutamate (R00573, EC 6.3.4.2). Catalysed by CTP synthase: OG417_21075.
(4) CTP <=> CDP. ATP + CDP <=> ADP + CTP (R00570, EC 2.7.4.6). Catalysed by nucleoside-diphosphate kinase: ndk.

## Pantothenate biosynthesis, valine/L-aspartate => pantothenate (module M00119, complete in this genome)
(1) L-Valine <=> 3-Methyl-2-oxobutanoic acid. L-Valine + 2-Oxoglutarate <=> 3-Methyl-2-oxobutanoic acid + L-Glutamate (R01214, EC 2.6.1.42). Catalysed by branched-chain amino acid aminotransferase: OG417_16335, OG417_25605.
(2) 3-Methyl-2-oxobutanoic acid => 2-Dehydropantoate. 5,10-Methylenetetrahydrofolate + 3-Methyl-2-oxobutanoic acid + H2O <=> Tetrahydrofolate + 2-Dehydropantoate (R01226, EC 2.1.2.11). Catalysed by 3-methyl-2-oxobutanoate hydroxymethyltransferase: panB (OG417_19120), OG417_26290.
(3) 2-Dehydropantoate => (R)-Pantoate. (R)-Pantoate + NADP+ <=> 2-Dehydropantoate + NADPH + H+ (R02472, EC 1.1.1.169). Catalysed by 2-dehydropantoate 2-reductase: OG417_13915, OG417_19105, OG417_27600, OG417_33140.
(4) New starting compound: L-Aspartate => beta-Alanine. L-Aspartate <=> beta-Alanine + CO2 (R00489, EC 4.1.1.11). Catalysed by aspartate 1-decarboxylase: OG417_49900.
(5) (R)-Pantoate + beta-Alanine => Pantothenate. ATP + (R)-Pantoate + beta-Alanine <=> AMP + Diphosphate + Pantothenate (R02473, EC 6.3.2.1). Catalysed by pantoate--beta-alanine ligase: panC (OG417_49915).

## Coenzyme A biosynthesis, pantothenate => CoA (module M00120, complete in this genome)
(1) Pantothenate => D-4'-Phosphopantothenate. ATP + Pantothenate <=> ADP + D-4'-Phosphopantothenate (R03018, EC 2.7.1.33). Catalysed by type I pantothenate kinase: coaA (OG417_05735); type III pantothenate kinase: OG417_49885.
(2) D-4'-Phosphopantothenate => (R)-4'-Phosphopantothenoyl-L-cysteine. CTP + D-4'-Phosphopantothenate + L-Cysteine <=> CMP + Diphosphate + (R)-4'-Phosphopantothenoyl-L-cysteine (R04231, EC 6.3.2.5). Catalysed by phosphopantothenoylcysteine decarboxylase / phosphopantothenate---cysteine ligase: coaBC (OG417_19860).
(3) (R)-4'-Phosphopantothenoyl-L-cysteine => Pantetheine 4'-phosphate. (R)-4'-Phosphopantothenoyl-L-cysteine <=> Pantetheine 4'-phosphate + CO2 (R03269, EC 4.1.1.36). Catalysed by phosphopantothenoylcysteine decarboxylase / phosphopantothenate---cysteine ligase: coaBC.
(4) Pantetheine 4'-phosphate => Dephospho-CoA. ATP + Pantetheine 4'-phosphate <=> Diphosphate + Dephospho-CoA (R03035, EC 2.7.7.3). Catalysed by pantetheine-phosphate adenylyltransferase: coaD (OG417_16815).
(5) Dephospho-CoA => CoA. ATP + Dephospho-CoA <=> ADP + CoA (R00130, EC 2.7.1.24). Catalysed by dephospho-CoA kinase: coaE (OG417_21010).

## Biotin biosynthesis, pimeloyl-ACP/CoA => biotin (module M00123, complete in this genome)
(1) Pimeloyl-[acyl-carrier protein] => 8-Amino-7-oxononanoate. Pimeloyl-[acyl-carrier protein] + L-Alanine <=> 8-Amino-7-oxononanoate + Acyl-carrier protein + CO2 (R10124, EC 2.3.1.47). Catalysed by 8-amino-7-oxononanoate synthase: OG417_14755.
(2) New starting compound: Pimeloyl-CoA => 8-Amino-7-oxononanoate. Pimeloyl-CoA + L-Alanine <=> 8-Amino-7-oxononanoate + CoA + CO2 (R03210, EC 2.3.1.47). Catalysed by 8-amino-7-oxononanoate synthase: OG417_14755.
(3) 8-Amino-7-oxononanoate => 7,8-Diaminononanoate. S-Adenosyl-L-methionine + 8-Amino-7-oxononanoate <=> S-Adenosyl-4-methylthio-2-oxobutanoate + 7,8-Diaminononanoate (R03231, EC 2.6.1.62). Catalysed by adenosylmethionine---8-amino-7-oxononanoate aminotransferase: OG417_01830.
(4) 7,8-Diaminononanoate => Dethiobiotin. ATP + 7,8-Diaminononanoate + CO2 <=> ADP + Orthophosphate + Dethiobiotin (R03182, EC 6.3.3.3). Catalysed by dethiobiotin synthetase: bioD (OG417_14745).
(5) Dethiobiotin => Biotin. Dethiobiotin + Sulfur donor + 2 S-Adenosyl-L-methionine + 2 e- + 2 H+ <=> Biotin + 2 L-Methionine + 2 5'-Deoxyadenosine (R01078, EC 2.8.1.6). Catalysed by biotin synthase: bioB (OG417_14740), bioB (OG417_18695), OG417_42695.

## Adenine ribonucleotide biosynthesis, IMP => ADP,ATP (module M00049, complete in this genome)
(1) IMP => N6-(1,2-Dicarboxyethyl)-AMP. GTP + IMP + L-Aspartate <=> GDP + Orthophosphate + N6-(1,2-Dicarboxyethyl)-AMP (R01135, EC 6.3.4.4). Catalysed by adenylosuccinate synthase: OG417_03700, OG417_18945.
(2) N6-(1,2-Dicarboxyethyl)-AMP => AMP. N6-(1,2-Dicarboxyethyl)-AMP <=> Fumarate + AMP (R01083, EC 4.3.2.2). Catalysed by adenylosuccinate lyase: purB (OG417_03665).
(3) AMP => ADP. ATP + AMP <=> 2 ADP (R00127, EC 2.7.4.3). Catalysed by adenylate kinase: OG417_05580, OG417_24780.
(4) ADP => ATP. ATP + NDP <=> ADP + Nucleoside triphosphate (R00331, EC 2.7.4.6). Catalysed by nucleoside-diphosphate kinase: ndk.

## Lipoic acid biosynthesis, plants and bacteria, octanoyl-ACP => dihydrolipoyl-E2/H (module M00881, complete in this genome)
(1) Octanoyl-[acp] => [Lipoyl-carrier protein E2]-N6-octanoyl-L-lysine. Octanoyl-[acp] + Lipoyl-carrier protein E2 <=> [Lipoyl-carrier protein E2]-N6-octanoyl-L-lysine + Acyl-carrier protein (R12427, EC 2.3.1.181). Catalysed by lipoyl(octanoyl) transferase: lipB (OG417_10725), lipB (OG417_19340).
(2) [Lipoyl-carrier protein E2]-N6-octanoyl-L-lysine => Enzyme N6-(dihydrolipoyl)lysine. [Lipoyl-carrier protein E2]-N6-octanoyl-L-lysine + [Fe-S] cluster scaffold protein carrying a [4Fe-4S]2+ cluster + 2 S-Adenosyl-L-methionine + 2 Reduced [2Fe-2S] ferredoxin + 8 H+ <=> Enzyme N6-(dihydrolipoyl)lysine + [Fe-S] cluster scaffold protein + 2 Hydrogen sulfide + 4 Fe2+ + 2 L-Methionine + 2 5'-Deoxyadenosine + 2 Oxidized [2Fe-2S] ferredoxin (R12423, EC 2.8.1.8). Catalysed by lipoyl synthase: lipA (OG417_10465).
(3) From the substrate of step 1: Octanoyl-[acp] => [Glycine cleavage system H]-N6-octanoyl-L-lysine. Octanoyl-[acp] + Glycine cleavage system H <=> [Glycine cleavage system H]-N6-octanoyl-L-lysine + Acyl-carrier protein (R12428, EC 2.3.1.181). Catalysed by lipoyl(octanoyl) transferase: lipB.
(4) [Glycine cleavage system H]-N6-octanoyl-L-lysine => Dihydrolipoylprotein. [Glycine cleavage system H]-N6-octanoyl-L-lysine + [Fe-S] cluster scaffold protein carrying a [4Fe-4S]2+ cluster + 2 S-Adenosyl-L-methionine + 2 Reduced [2Fe-2S] ferredoxin + 8 H+ <=> Dihydrolipoylprotein + [Fe-S] cluster scaffold protein + 2 Hydrogen sulfide + 4 Fe2+ + 2 L-Methionine + 2 5'-Deoxyadenosine + 2 Oxidized [2Fe-2S] ferredoxin (R12424, EC 2.8.1.8). Catalysed by lipoyl synthase: lipA.

## Cobalamin biosynthesis, anaerobic, uroporphyrinogen III => sirohydrochlorin => cobyrinate a,c-diamide (module M00924, partly present)
(1) Uroporphyrinogen III => Precorrin 2. Reaction R03194 (cobA, OG417_49575), as in step 6 of module M00846.
(2) Precorrin 2 => Sirohydrochlorin. Reaction R03947 (cobA), as in step 7 of module M00846.
(3) Sirohydrochlorin => Cobalt-sirohydrochlorin. Sirohydrochlorin + Cobalt ion <=> Cobalt-sirohydrochlorin + 2 H+ (R05807, EC 4.99.1.3). Catalysed by sirohydrochlorin cobaltochelatase: OG417_14300.
(4) Cobalt-sirohydrochlorin => Cobalt-factor III. Cobalt-sirohydrochlorin + S-Adenosyl-L-methionine <=> Cobalt-factor III + S-Adenosyl-L-homocysteine (R05808, EC 2.1.1.151). Catalysed by precorrin-2/cobalt-factor-2 C20-methyltransferase: cobI (OG417_14270).
(5) Cobalt-factor III => Cobalt-precorrin 4. S-Adenosyl-L-methionine + Cobalt-factor III + Reduced acceptor <=> S-Adenosyl-L-homocysteine + Cobalt-precorrin 4 + Acceptor (R11580, EC 2.1.1.272). Catalysed by cobalt-precorrin 5A hydrolase / cobalt-factor III methyltransferase / precorrin-3B C17-methyltransferase: cobJ (OG417_14290).
(6) Cobalt-precorrin 4 => Cobalt-precorrin 5A. Cobalt-precorrin 4 + S-Adenosyl-L-methionine <=> Cobalt-precorrin 5A + S-Adenosyl-L-homocysteine (R05810, EC 2.1.1.271). Catalysed by precorrin-4/cobalt-precorrin-4 C11-methyltransferase: cobM (OG417_14275).
(7) Cobalt-precorrin 5A => Cobalt-precorrin 5B. Cobalt-precorrin 5A + H2O <=> Cobalt-precorrin 5B + Acetaldehyde (R07772, EC 3.7.1.12). Catalysed by cobalt-precorrin 5A hydrolase / cobalt-factor III methyltransferase / precorrin-3B C17-methyltransferase: cobJ.
(8) Cobalt-precorrin 5B => Cobalt-precorrin 6. Cobalt-precorrin 5B + S-Adenosyl-L-methionine <=> Cobalt-precorrin 6 + S-Adenosyl-L-homocysteine (R07773, EC 2.1.1.195). Catalysed by cobalt-precorrin-5B (C1)-methyltransferase: OG417_14280.
(9) Cobalt-precorrin 6 => Cobalt-dihydro-precorrin 6. Cobalt-precorrin 6 + NADH + H+ <=> Cobalt-dihydro-precorrin 6 + NAD+ (R05812, EC 1.3.1.106). Catalysed by precorrin-6A/cobalt-precorrin-6A reductase: OG417_52005.
(10) Cobalt-dihydro-precorrin 6 => Cobalt-precorrin 7. Cobalt-dihydro-precorrin 6 + S-Adenosyl-L-methionine <=> Cobalt-precorrin 7 + S-Adenosyl-L-homocysteine + CO2 (R07774, EC 2.1.1.196). Catalysed by precorrin-6B C5,15-methyltransferase / cobalt-precorrin-6B C5,C15-methyltransferase: cbiE (OG417_14285).
(11) Cobalt-precorrin 7 => Cobalt-precorrin 8. Cobalt-precorrin 7 + S-Adenosyl-L-methionine <=> Cobalt-precorrin 8 + S-Adenosyl-L-homocysteine (R07775, EC 2.1.1.289). Catalysed by precorrin-6B C5,15-methyltransferase / cobalt-precorrin-6B C5,C15-methyltransferase: cbiE.
(12) Cobalt-precorrin 8 <=> Cobyrinate (R05814, EC 5.4.99.60). Catalysed by precorrin-8X/cobalt-precorrin-8 methylmutase: OG417_14295.
(13) Cobyrinate => Cob(II)yrinate a,c diamide. Cobyrinate + 2 L-Glutamine + 2 ATP + 2 H2O <=> Cob(II)yrinate a,c diamide + 2 L-Glutamate + 2 ADP + 2 Orthophosphate (R05815, EC 6.3.5.11). Catalysed by cobyrinic acid a,c-diamide synthase: OG417_14250.

## Cobalamin biosynthesis, aerobic, uroporphyrinogen III => precorrin 2 => cobyrinate a,c-diamide (module M00925, partly present)
(1) Uroporphyrinogen III => Precorrin 2. Reaction R03194 (cobA, OG417_49575), as in step 6 of module M00846.
(2) Precorrin 2 => Precorrin 3A. S-Adenosyl-L-methionine + Precorrin 2 <=> S-Adenosyl-L-homocysteine + Precorrin 3A + H+ (R03948, EC 2.1.1.130). Catalysed by precorrin-2/cobalt-factor-2 C20-methyltransferase: cobI.
(3) Precorrin 3A => Precorrin 3B. Reaction R05217. No gene is listed for this step.
(4) Precorrin 3B => Precorrin 4. S-Adenosyl-L-methionine + Precorrin 3B <=> S-Adenosyl-L-homocysteine + Precorrin 4 (R05180, EC 2.1.1.131). Catalysed by cobalt-precorrin 5A hydrolase / cobalt-factor III methyltransferase / precorrin-3B C17-methyltransferase: cobJ.
(5) Precorrin 4 => Precorrin 5. S-Adenosyl-L-methionine + Precorrin 4 <=> S-Adenosyl-L-homocysteine + Precorrin 5 (R05181, EC 2.1.1.133). Catalysed by precorrin-4/cobalt-precorrin-4 C11-methyltransferase: cobM.
(6) Precorrin 5 => Precorrin 6X. Precorrin 6X + Acetate + S-Adenosyl-L-homocysteine <=> Precorrin 5 + S-Adenosyl-L-methionine + H2O (R05219, EC 2.1.1.152). Catalysed by precorrin-6A synthase: cobF (OG417_52000).
(7) Precorrin 6X => Precorrin 6Y. Precorrin 6Y + NADP+ <=> Precorrin 6X + NADPH + H+ (R05150, EC 1.3.1.54). Catalysed by precorrin-6A/cobalt-precorrin-6A reductase: OG417_52005.
(8) Precorrin 6Y => Precorrin 8X. 2 S-Adenosyl-L-methionine + Precorrin 6Y <=> 2 S-Adenosyl-L-homocysteine + Precorrin 8X + CO2 (R05149, EC 2.1.1.132). Catalysed by precorrin-6B C5,15-methyltransferase / cobalt-precorrin-6B C5,C15-methyltransferase: cbiE.
(9) Precorrin 8X <=> Hydrogenobyrinate (R05177, EC 5.4.99.61). Catalysed by precorrin-8X/cobalt-precorrin-8 methylmutase: OG417_14295.
(10) Hydrogenobyrinate => Hydrogenobyrinate a,c diamide. Hydrogenobyrinate + 2 L-Glutamine + 2 ATP + 2 H2O <=> Hydrogenobyrinate a,c diamide + 2 Orthophosphate + 2 L-Glutamate + 2 ADP (R05224, EC 6.3.5.9). Catalysed by cobyrinic acid a,c-diamide synthase: OG417_14250.
(11) Hydrogenobyrinate a,c diamide => Cob(II)yrinate a,c diamide. Hydrogenobyrinate a,c diamide + Cobalt ion + ATP + H2O <=> Cob(II)yrinate a,c diamide + Orthophosphate + ADP + H+ (R05227, EC 6.6.1.2). Catalysed by cobaltochelatase CobN: cobN (OG417_14070).

## Heme biosynthesis, plants and bacteria, glutamate => heme (module M00121, partly present)
(1) L-Glutamate => L-Glutamyl-tRNA(Glu). tRNA(Glu) + L-Glutamate + ATP <=> L-Glutamyl-tRNA(Glu) + Diphosphate + AMP (R05578, EC 6.1.1.17). Catalysed by glutamyl-tRNA synthetase: gltX (OG417_16365).
(2) L-Glutamyl-tRNA(Glu) => (S)-4-Amino-5-oxopentanoate. Reaction R04109 (OG417_49585), as in step 1 of module M00926.
(3) (S)-4-Amino-5-oxopentanoate => 5-Aminolevulinate. Reaction R02272 (OG417_13695, hemL, OG417_50675), as in step 2 of module M00926.
(4) 5-Aminolevulinate => Porphobilinogen. Reaction R00036 (hemB), as in step 3 of module M00926.
(5) Porphobilinogen => Hydroxymethylbilane. Reaction R00084 (hemC), as in step 4 of module M00926.
(6) Hydroxymethylbilane => Uroporphyrinogen III. Reaction R03165 (OG417_22910, OG417_23190, OG417_30050, OG417_49575), as in step 5 of module M00926.
(7) Uroporphyrinogen III => Coproporphyrinogen III. Reaction R03197 (hemE), as in step 6 of module M00926.
(8) Coproporphyrinogen III => Protoporphyrinogen IX. Reaction R03220 or R06895. No gene is listed for this step.
(9) Protoporphyrinogen IX => Protoporphyrin. Protoporphyrinogen IX + 3 Oxygen <=> Protoporphyrin + 3 Hydrogen peroxide (R03222, EC 1.3.3.4). Catalysed by protoporphyrinogen/coproporphyrinogen III oxidase: hemG.
(10) Protoporphyrin => Heme. Protoporphyrin + Fe2+ <=> Heme + 2 H+ (R00310, EC 4.98.1.1). Catalysed by protoporphyrin/coproporphyrin ferrochelatase: OG417_39145.

## Cobalamin biosynthesis, cobyrinate a,c-diamide => cobalamin (module M00122, partly present)
(1) Cob(II)yrinate a,c diamide => Adenosyl cobyrinate a,c diamide. 2 ATP + 2 Cob(II)yrinate a,c diamide + [Reduced NADPH---hemoprotein reductase] <=> 2 Triphosphate + 2 Adenosyl cobyrinate a,c diamide + [Oxidized NADPH---hemoprotein reductase] (R12184, EC 2.5.1.17). Catalysed by cob(I)alamin adenosyltransferase: OG417_09740; cob(I)alamin adenosyltransferase: cobO (OG417_14245).
(2) Adenosyl cobyrinate a,c diamide => Adenosyl cobyrinate hexaamide. Adenosyl cobyrinate a,c diamide + 4 L-Glutamine + 4 ATP + 4 H2O <=> Adenosyl cobyrinate hexaamide + 4 L-Glutamate + 4 Orthophosphate + 4 ADP (R05225, EC 6.3.5.10). Catalysed by adenosylcobyric acid synthase: OG417_13975.
(3) Adenosyl cobyrinate hexaamide => Adenosyl cobinamide. ATP + Adenosyl cobyrinate hexaamide + (R)-1-Aminopropan-2-ol <=> ADP + Orthophosphate + Adenosyl cobinamide (R07302, EC 6.3.1.10). Catalysed by adenosylcobinamide-phosphate synthase: OG417_13980.
(4) Adenosyl cobinamide => Adenosyl cobinamide phosphate. Adenosyl cobinamide + ATP <=> Adenosyl cobinamide phosphate + ADP (R05221, EC 2.7.1.156). Catalysed by adenosylcobinamide kinase / adenosylcobinamide-phosphate guanylyltransferase: OG417_19375. Alternatively: Adenosyl cobinamide + GTP <=> Adenosyl cobinamide phosphate + GDP (R06558, EC 2.7.1.156). Catalysed by adenosylcobinamide kinase / adenosylcobinamide-phosphate guanylyltransferase: OG417_19375.
- Alternative to steps 3-4: Adenosyl cobyrinate hexaamide => Adenosyl cobinamide phosphate. Adenosyl cobyrinate hexaamide + D-1-Aminopropan-2-ol O-phosphate + ATP <=> Adenosyl cobinamide phosphate + ADP + Orthophosphate (R06529, EC 6.3.1.10). Catalysed by adenosylcobinamide-phosphate synthase: OG417_13980.
(5) Adenosyl cobinamide phosphate => Adenosine-GDP-cobinamide. Adenosyl cobinamide phosphate + GTP <=> Adenosine-GDP-cobinamide + Diphosphate (R05222, EC 2.7.7.62). Catalysed by adenosylcobinamide kinase / adenosylcobinamide-phosphate guanylyltransferase: OG417_19375.
(6) New starting compound: Dimethylbenzimidazole => N1-(5-Phospho-alpha-D-ribosyl)-5,6-dimethylbenzimidazole. Reaction R04148. No gene is listed for this step.
(7) N1-(5-Phospho-alpha-D-ribosyl)-5,6-dimethylbenzimidazole => alpha-Ribazole. N1-(5-Phospho-alpha-D-ribosyl)-5,6-dimethylbenzimidazole + H2O <=> alpha-Ribazole + Orthophosphate (R04594, EC 3.1.3.73). Catalysed by ribonuclease H / adenosylcobalamin/alpha-ribazole phosphatase: OG417_39260.
(8) Adenosine-GDP-cobinamide + alpha-Ribazole => Cobamide coenzyme. Cobamide coenzyme + GMP <=> Adenosine-GDP-cobinamide + alpha-Ribazole (R05223, EC 2.7.8.26). Catalysed by adenosylcobinamide-GDP ribazoletransferase: OG417_19370.

## Riboflavin biosynthesis, plants and bacteria, GTP => riboflavin/FMN/FAD (module M00125, partly present)
(1) GTP => 2,5-Diamino-6-(5-phospho-D-ribosylamino)pyrimidin-4(3H)-one. GTP + 4 H2O <=> Formate + 2,5-Diamino-6-(5-phospho-D-ribosylamino)pyrimidin-4(3H)-one + 2 Orthophosphate (R00425, EC 3.5.4.25). Catalysed by 3,4-dihydroxy 2-butanone 4-phosphate synthase / GTP cyclohydrolase II: OG417_19955.
(2) 2,5-Diamino-6-(5-phospho-D-ribosylamino)pyrimidin-4(3H)-one => 5-Amino-6-(5'-phosphoribosylamino)uracil. 2,5-Diamino-6-(5-phospho-D-ribosylamino)pyrimidin-4(3H)-one + H2O <=> 5-Amino-6-(5'-phosphoribosylamino)uracil + Ammonia (R03459, EC 3.5.4.26). Catalysed by diaminohydroxyphosphoribosylaminopyrimidine deaminase / 5-amino-6-(5-phosphoribosylamino)uracil reductase: ribD (OG417_19940).
